# De Novo Triacylglycerol Biosynthesis TG(a-21:0/i-19:0/i-22:0) (SMP0038617, PW039521)

Organism: Homo sapiens
Category: Metabolic

## Summary
A triglyceride (TG, triacylglycerol, TAG, or triacylglyceride) is an ester derived from glycerol and three fatty acids. Triglycerides are the main constituents of body fat in humans and other animals, as well as vegetable fat. They are also present in the blood to enable the bidirectional transference of adipose fat and blood glucose from the liver, and are a major component of human skin oils. (Wikipedia) De novo biosynthesis of triglycerides is also known as the phosphatidic acid pathway, and it is mainly associated with the liver and adipose tissue. All membrane-localized enzymes are coloured dark green in the image. First, dihydroxyacetone phosphate (or glycerone phosphate) from glycolysis is used by the cytosolic enzyme glycerol-3-phosphate dehydrogenase [NAD(+)] to synthesize sn-glycerol 3-phosphate. Second, the mitochondrial outer membrane enzyme glycerol-3-phosphate acyltransferase esterifies an acyl-group to the sn-1 position of sn-glycerol 3-phosphate to form 1-acyl-sn-glycerol 3-phosphate (lysophosphatidic acid or LPA). The next three steps are localized to the endoplasmic reticulum membrane. The enzyme 1-acyl-sn-glycerol-3-phosphate acyltransferase converts LPA into phosphatidic acid (1,2-diacyl-sn-glycerol 3-phosphate) by esterifying an acyl-group to the sn-2 position of the glycerol backbone. Next, magnesium-dependent phosphatidate phosphatase catalyzes the conversion of phosphatidic acid into diacylglycerol. Last, the enzyme diacylglycerol O-acyltransferase synthesizes triacylglycerol from diacylglycerol and a fatty acyl-CoA.

## Reactions
1. NADH + Dihydroxyacetone phosphate + Hydrogen Ion => NAD + Glycerol 3-phosphate; catalyst: Glycerol-3-phosphate dehydrogenase [NAD(+)], cytoplasmic (GPD1)
2. Anteisoheneicosanoyl-CoA + Glycerol 3-phosphate => Coenzyme A + LPA(a-21:0/0:0); catalyst: Glycerol-3-phosphate acyltransferase 1, mitochondrial (GPAM)
3. Isononadecanoyl-CoA + LPA(a-21:0/0:0) => Coenzyme A + PA(a-21:0/i-19:0); catalyst: 1-acyl-sn-glycerol-3-phosphate acyltransferase alpha (AGPAT1)
4. Water + PA(a-21:0/i-19:0) => DG(a-21:0/i-19:0/0:0) + Phosphate; catalyst: Phosphatidate phosphatase LPIN1 (LPIN1)
5. DG(a-21:0/i-19:0/0:0) + Isodocosanoyl-CoA => Coenzyme A + TG(a-21:0/i-19:0/i-22:0); catalyst: Diacylglycerol O-acyltransferase 1 (DGAT1)

## Linked pathways
Glycolysis via Dihydroxyacetone phosphate

## Proteins
Glycerol-3-phosphate acyltransferase 1, mitochondrial (GPAM, Q9HCL2); Glycerol-3-phosphate dehydrogenase [NAD(+)], cytoplasmic (GPD1, P21695); 1-acyl-sn-glycerol-3-phosphate acyltransferase alpha (AGPAT1, Q99943); Diacylglycerol O-acyltransferase 1 (DGAT1, O75907); Phosphatidate phosphatase LPIN1 (LPIN1, Q14693)

## Metabolites
Anteisoheneicosanoyl-CoA; Coenzyme A; DG(a-21:0/i-19:0/0:0); Dihydroxyacetone phosphate; Glycerol 3-phosphate; Hydrogen Ion; Isodocosanoyl-CoA; Isononadecanoyl-CoA; LPA(a-21:0/0:0); NAD; NADH; PA(a-21:0/i-19:0); Phosphate; TG(a-21:0/i-19:0/i-22:0); Water

## References
PMID 18238778, PMID 21873652, PMID 16214399, PMID 8944226, PMID 24549054, PMID 7772607, PMID 14702039, PMID 17974005